One subsystem of Path2Models BMID000000140630, a genome-scale metabolic model of Streptococcus pyogenes MGAS15252: 12 reactions and 9 genes.
The model assigns no subsystems; reactions are grouped by the KEGG pathway of their KEGG reaction, so a group may be only a fragment of its pathway. Arrows are two-way because the pipeline did not curate directions.

reaction | equation | compartment | EC | gene rule | PMID
L-Valine:2-oxoglutarate aminotransferase | 3-methyl-2-oxobutanoate + L-glutamate ⇌ L-valine zwitterion + 2-oxoglutarate | intracellular | 2.6.1.42, 2.6.1.6 | MGAS15252_0739 or MGAS15252_1359 | -
ATP:dephospho-CoA 3'-phosphotransferase | H(+) + CoA + ADP ⇌ ATP + 3'-dephospho-CoA(2-) | intracellular | 2.7.1.24 | MGAS15252_0438 | -
ATP:pantetheine-4'-phosphate adenylyltransferase | H(+) + ATP + D-pantetheine 4'-phosphate ⇌ diphosphate(3-) + 3'-dephospho-CoA(2-) | intracellular | 2.7.7.3 | MGAS15252_1149 | -
Dephospho-CoA nucleotidohydrolase | H2O + 3'-dephospho-CoA(2-) ⇌ 2 H(+) + AMP + D-pantetheine 4'-phosphate | intracellular | 3.6.1.9 | MGAS15252_1149 | -
ATP:pantothenate 4'-phosphotransferase | H(+) + D-pantetheine 4'-phosphate + ADP ⇌ pantetheine + ATP | intracellular | 2.7.1.33, 2.7.1.34 | MGAS15252_0942 | -
N-[(R)-4'-Phosphopantothenoyl]-L-cysteine carboxy-lyase | H(+) + N-[(R)-4-phosphonatopantothenoyl]-L-cysteinate ⇌ CO(2) + D-pantetheine 4'-phosphate | intracellular | 4.1.1.36 | MGAS15252_0933 | -
(R)-4'-Phosphopantothenate:L-cysteine ligase | H(+) + diphosphate(3-) + AMP + N-[(R)-4-phosphonatopantothenoyl]-L-cysteinate ⇌ ATP + (R)-4'-phosphopantothenate + L-cysteine zwitterion | intracellular | 6.3.2.5 | MGAS15252_0932 | -
(R)-4'-Phosphopantothenate:L-cysteine ligase | (R)-4'-phosphopantothenate + L-cysteine zwitterion + CTP(3-) ⇌ H(+) + diphosphate(3-) + CMP + N-[(R)-4-phosphonatopantothenoyl]-L-cysteinate | intracellular | 6.3.2.5 | MGAS15252_0932 | -
ATP:pantothenate 4'-phosphotransferase | H(+) + N-[(R)-4-phosphonatopantothenoyl]-L-cysteinate + ADP ⇌ ATP + N-[(R)-pantothenoyl]-L-cysteinate | intracellular | 2.7.1.33 | MGAS15252_0942 | -
ATP:pantothenate 4'-phosphotransferase | H(+) + (R)-4'-phosphopantothenate + ADP ⇌ ATP + (R)-pantothenate | intracellular | 2.7.1.33 | MGAS15252_0942 | -
CoA:apo-[acyl-carrier-protein] pantetheinephosphotransferase | CoA + apo-[acyl-carrier protein] ⇌ adenosine 3',5'-bisphosphate + holo-[acyl-carrier protein] | intracellular | 2.7.8.-, 2.7.8.7 | MGAS15252_1379 | -
(R)-Pantoate:NADP+ 2-oxidoreductase | H(+) + NADPH + 2-dehydropantoate ⇌ NADP(+) + (R)-pantoate | intracellular | 1.1.1.169 | MGAS15252_0686 | -

Genes: MGAS15252_0739, MGAS15252_1359, MGAS15252_0438, MGAS15252_1379, MGAS15252_0942, MGAS15252_0933, MGAS15252_0932, MGAS15252_0686, MGAS15252_1149

Subsystem: Pantothenate and CoA biosynthesis